Lipopolysaccharide Biosynthesis / Recycling in an organism or community that the file does not name
Subsystem of ModelinRefCondition_3mop_c (bgoli/cbmpy-dev), a genome-scale metabolic model of an organism or community that the file does not name. It holds 5 reactions.
The model file names no subsystems; reactions are grouped by the subsystem or pathway that their identifiers have in BiGG, VMH, KEGG or MetaCyc, so a group may be only a fragment of its pathway.

- (R)-3-Hydroxytetradecanoyl-[acyl-carrier protein] + UDP-N-acetyl-D-glucosamine <=> acyl carrier protein + UDP-3-O-(3-hydroxytetradecanoyl)-N-acetylglucosamine in the cytosol. UDP-N-acetylglucosamine acyltransferase (EC 2.3.1.129), no gene assigned.
- H2O + UDP-3-O-(3-hydroxytetradecanoyl)-N-acetylglucosamine => Acetate + UDP-3-O-(3-hydroxytetradecanoyl)-D-glucosamine in the cytosol. UDP-3-O-acetylglucosamine deacetylase (EC 3.5.1.108), no gene assigned.
- (R)-3-Hydroxytetradecanoyl-[acyl-carrier protein] + UDP-3-O-(3-hydroxytetradecanoyl)-D-glucosamine => H+ + acyl carrier protein + UDP-2,3-bis(3-hydroxytetradecanoyl)glucosamine in the cytosol. UDP-3-O-(3-hydroxymyristoyl)glucosamine acyltransferase (EC 2.3.1.191), no gene assigned.
- H2O + UDP-2,3-bis(3-hydroxytetradecanoyl)glucosamine => 2 H+ + 2,3-Bis(3-hydroxytetradecanoyl)-beta-D-glucosaminyl 1-phosphate + UMP in the cytosol. UDP-sugar hydrolase (EC 3.6.1.54), no gene assigned.
- 2,3-Bis(3-hydroxytetradecanoyl)-beta-D-glucosaminyl 1-phosphate + UDP-2,3-bis(3-hydroxytetradecanoyl)glucosamine => H+ + UDP + Lipid A Disaccharide in the cytosol. Lipid A disaccaride synthase (EC 2.4.1.182), no gene assigned.